Microbial metabolism in diverse environments - Sporomusa aerivorans
KEGG pathway saei01120
Organism: Sporomusa aerivorans (Prokaryotes > Bacteria > other Bacillota > Sporomusa)
The steps and any description are KEGG's general ones. This genome's genes are matched to them by orthology.
Only part of this genome's gene assignments is listed here.
Class: Pathway map

Reactions:
(R)-Methylmalonyl-CoA <=> Succinyl-CoA (R00833, EC 5.4.99.2). Catalysed by methylmalonyl-CoA mutase: mutB (SATMO3_11060).
Acetyl phosphate <=> Acetyl-CoA. Acetyl-CoA + Orthophosphate <=> CoA + Acetyl phosphate (R00230, EC 2.3.1.8). Catalysed by putative phosphotransacetylase: pduL_1 (SATMO3_16050), pduL_3 (SATMO3_54790).
Sulfate <=> Adenylyl sulfate. ATP + Sulfate <=> Diphosphate + Adenylyl sulfate (R00529, EC 2.7.7.4). Catalysed by sulfate adenylyltransferase subunit 2: cysD (SATMO3_13830).
Nitrite <=> Nitrate. Nitrite + Acceptor + H2O <=> Nitrate + Reduced acceptor (R00798, EC 1.7.99.-). Catalysed by nitrate reductase (cytochrome): napA (SATMO3_52110).
Acetylene <=> Ethylene. Acetylene + Reduced ferredoxin + 2 H+ + ATP + H2O <=> Ethylene + Oxidized ferredoxin + ADP + Orthophosphate (R05496, EC 1.18.6.1). Catalysed by nitrogenase molybdenum-iron protein alpha chain: anfD (SATMO3_09060); nitrogenase iron protein NifH: nifH1_1 (SATMO3_05240).
Glycolaldehyde <=> Glycolate. Glycolaldehyde + NAD+ + H2O <=> Glycolate + NADH + H+ (R01333, EC 1.2.1.21). Catalysed by lactaldehyde dehydrogenase / glycolaldehyde dehydrogenase: aldA (SATMO3_50830).
D-Ribose 5-phosphate <=> 5-Phospho-alpha-D-ribose 1-diphosphate. ATP + D-Ribose 5-phosphate <=> AMP + 5-Phospho-alpha-D-ribose 1-diphosphate (R01049, EC 2.7.6.1). Catalysed by ribose-phosphate pyrophosphokinase: prs (SATMO3_02430).
Nitrogen <=> Ammonia. 16 ATP + Nitrogen + 8 Reduced ferredoxin + 8 H+ + 16 H2O <=> 16 Orthophosphate + 16 ADP + 8 Oxidized ferredoxin + 2 Ammonia + Hydrogen (R05185, EC 1.18.6.1). Catalysed by nitrogenase molybdenum-iron protein alpha chain: anfD; nitrogenase iron protein NifH: nifH1_1.
(S)-Lactaldehyde <=> (S)-Lactate. (S)-Lactaldehyde + NAD+ + H2O <=> (S)-Lactate + NADH + H+ (R01446, EC 1.2.1.22). Catalysed by lactaldehyde dehydrogenase / glycolaldehyde dehydrogenase: aldA.
